One subsystem of AGORA2 Escherichia coli 99 1781, a genome-scale metabolic model of Escherichia coli 99 1781, version 2.01: 16 reactions and 37 genes.

reaction | equation | compartment | EC | gene rule | PMID
2-Hydroxy-3-oxoadipate glyoxylate-lyase (carboxylating) | 2-Hydroxy-3-oxoadipate + CO2 <-> 2-Oxoglutarate + glyoxylate + H+ | cytosol | - | BC65_RS09955 | -
glyoxalate carboligase | 2 glyoxylate + H+ -> 2-Hydroxy-3-oxopropanoate + CO2 | cytosol | 4.1.1.47 | WP_001096881.1 or BC65_RS20350 | -
hydroxypyruvate isomerase | 3-hydroxypyruvate <-> 2-Hydroxy-3-oxopropanoate | cytosol | 5.3.1.22 | BC65_RS20345 or WP_000943570.1 | -
tartronate semialdehyde reductase irreversible | 2-Hydroxy-3-oxopropanoate + H+ + NADH -> D-glycerate + NAD+ | cytosol | - | (BC65_RS20340 or WP_000765822.1 or BC65_RS05455 or WP_001303675.1) or (BC65_RS20340 or BC65_RS05455 or WP_001303675.1 or WP_000765822.1) | -
Glycerate Kinase | ATP + D-glycerate -> D-Glycerate 2-phosphate + ADP + H+ | cytosol | 2.7.1.165, 2.7.1.31 | WP_001302086.1 or BC65_RS08970 or BC65_RS13530 | -
tartronate semialdehyde reductase, NADP | 2-Hydroxy-3-oxopropanoate + H+ + NADPH <-> D-glycerate + NADP+ | cytosol | 1.1.1.60 | (WP_000765822.1 or BC65_RS05455 or WP_001303675.1 or BC65_RS20340) or (WP_000765822.1 or WP_001303675.1 or BC65_RS05455 or BC65_RS20340) | -
Glyoxylate Oxidase | glyoxylate + H2O + NAD+ -> 2 H+ + NADH + oxalate(2-) | cytosol | - | WP_001301920.1 or WP_000153502.1 or WP_000115947.1 or WP_001075665.1 or WP_000048659.1 | -
Glyoxylate synthase, reversible | CoA + H+ + L-malate <-> Acetyl-CoA + glyoxylate + H2O | cytosol | 2.3.3.9 | 1005439.3.4954_44.peg | -
Formate Dehydrogenase | Formate + NAD+ -> CO2 + NADH | cytosol | 1.2.1.2 | BC65_RS14310 or (BC65_RS14325 or BC65_RS14320) or BC65_RS14315 or BC65_RS14210 or (BC65_RS01920 or BC65_RS01915) or BC65_RS01930 or BC65_RS01925 or BC65_RS01910 | -
Glycolaldehyde dehydrogenase | glycolaldehyde + H2O + NAD+ <-> glycolate + 2 H+ + NADH | cytosol | 1.2.1.21 | BC65_RS14580 | -
lacaldehyde reductase (S-propane-1,2-diol forming) | H+ + (S)-lactaldehyde + NADH <-> (S)-propane-1,2-diol + NAD+ | cytosol | 1.1.1.77 | (BC65_RS07075 or WP_000013588.1) or (WP_000013588.1 or BC65_RS07075) | -
Phosphoglycolate Phosphatase | 2-phosphonatoglycolate(3-) + H2O -> glycolate + phosphate | cytosol | 3.1.3.18 | WP_000032691.1 or BC65_RS04380 | -
(R,R)-tartrate carboxy-lyase (D-glycerate-forming), irreversible | H+ + L-tartrate -> CO2 + D-glycerate | cytosol | - | BC65_RS12700 and BC65_RS12700 | -
L(+)-tartrate dehydratase | L-tartrate -> H2O + Oxaloacetate | cytosol | 4.2.1.32 | BC65_RS05750 or BC65_RS05755 | -
tartrate dehydrogenase | NAD+ + L-tartrate <-> H+ + NADH + Oxaloglycolate | cytosol | 1.1.1.93 | (BC65_RS12700 and BC65_RS12700) or (WP_000978495.1 or BC65_RS12700) | -
meso-Tartaric acid:NAD+ oxidoreductase | NAD+ + meso-Tartrate <-> H+ + NADH + Oxaloglycolate | cytosol | 1.1.1.93 | (BC65_RS12700 and BC65_RS12700) or (BC65_RS12700 or WP_000978495.1) | -

Subsystem: Glyoxylate and dicarboxylate metabolism